16bestgem Ectocarpus sp7: Reactions with no subsystem (part 2 of 10)
Organism: Ectocarpus
1069 reactions and 4196 genes.

93. RXN-20616
   3 S-adenosyl-L-methionine + a [histone H3]-L-lysine-4 => 3 S-adenosyl-L-homocysteine + 3 H+ + a [histone H3] N6,N6,N6-trimethyl-L-lysine-4  (cytosol)
   Genes: (Ec_14_003300_1) or (Ec_12_007560_1) or (Ec_12_003130_2 and Ec_01_002830_1 and Ec_28_003560_2 and Ec_04_001090_4) or (Ec_12_001230_1) or (Ec_05_003500_1) or (Ec_07_003380_1) or (Ec_00_004350_3 and Ec_00_004350_2 and Ec_00_004350_1) or (Ec_17_000690_1) or (Ec_06_004080_1) or (Ec_15_002050_1 and Ec_15_002050_3) or (Ec_01_001070_1) or (Ec_27_005100_1) or (Ec_14_004300_2 and Ec_08_004330_2 and Ec_01_008050_3 and Ec_26_002570_3 and Ec_10_004510_2 and Ec_26_003750_2 and Ec_20_004310_3 and Ec_04_001000_2) or (Ec_19_005100_1 and Ec_19_005100_3) or (Ec_12_006600_1) or (Ec_12_006400_1) or (Ec_12_004700_1) or (Ec_08_006630_1) or (Ec_27_005100_2) or (Ec_22_000420_1) or (Ec_19_000730_1) or (Ec_14_005570_1) or (Ec_18_001770_1) or (Ec_18_003610_1 and Ec_18_003610_2) or (Ec_00_010890_1) or (Ec_09_004360_1) or (Ec_14_005625_1) or (Ec_07_003680_1) or (Ec_06_008170_2 and Ec_06_008170_1) or (Ec_27_004590_1 and Ec_27_004590_3 and Ec_27_004590_4) or (Ec_18_000480_4 and Ec_18_000480_5 and Ec_18_000480_2 and Ec_18_000480_3) or (Ec_02_004090_1) or (Ec_14_005310_2 and Ec_14_005310_1) or (Ec_20_001330_1 and Ec_20_001330_2) or (Ec_10_004380_2 and Ec_10_004380_1) or (Ec_14_005610_1) or (Ec_14_002890_1) or (Ec_21_001250_3 and Ec_21_001250_1) or (Ec_18_003420_1) or (Ec_01_004400_1) or (Ec_12_006405_1) or (Ec_01_001480_1 and Ec_07_007230_3 and Ec_01_001480_2) or (Ec_18_000480_5 and Ec_18_000480_2 and Ec_18_000480_4 and Ec_12_004700_1 and Ec_18_000480_1 and Ec_18_000480_3) or (Ec_00_003720_2 and Ec_00_007130_1 and Ec_02_001360_1 and Ec_00_003720_1) or (Ec_18_003620_1 and Ec_18_003610_1 and Ec_18_003610_2) or (Ec_06_008170_2 and Ec_00_002420_1 and Ec_06_008170_1) or (Ec_28_001260_3 and Ec_28_001260_2 and Ec_28_001240_1 and Ec_28_001250_1) or (Ec_11_000500_1) or (Ec_01_008910_1 and Ec_01_008910_2) or (Ec_05_001440_1) or (Ec_22_000980_1) or (Ec_28_001260_3 and Ec_28_001260_2 and Ec_28_001240_1) or (Ec_01_004400_1 and Ec_00_010890_1) or (Ec_00_004350_2) or (Ec_18_000480_3) or (Ec_18_000480_5 and Ec_18_000480_2 and Ec_18_000480_4) or (Ec_06_009180_2) or (Ec_06_009180_1) or (Ec_09_001700_1) or (Ec_16_005100_2 and Ec_16_005100_3 and Ec_16_005100_1) or (Ec_12_006600_1 and Ec_12_006400_1) or (Ec_25_002980_1) or (Ec_19_005100_1) or (Ec_25_003090_1 and Ec_25_003090_2 and Ec_25_003090_3) or (Ec_08_002780_1) or (Ec_20_002490_1) or (Ec_21_005180_1) or (Ec_05_002750_1 and Ec_05_002750_2) or (Ec_25_002870_2 and Ec_25_002870_1) or (Ec_01_011720_1) or (Ec_14_004300_2 and Ec_08_004330_2 and Ec_12_003130_2 and Ec_01_008050_3 and Ec_26_002570_3 and Ec_10_004510_2 and Ec_26_003750_2 and Ec_28_003560_2 and Ec_20_004310_3 and Ec_01_002830_1 and Ec_04_001000_2 and Ec_04_001090_4) or (Ec_12_008950_1) or (Ec_12_002150_1) or (Ec_12_006210_1) or (Ec_15_003360_1) or (Ec_13_002920_2) or (Ec_12_006520_3 and Ec_12_006520_1) or (Ec_22_003930_1) or (Ec_06_001120_1) or (Ec_25_000120_1) or (Ec_00_002420_1) or (Ec_18_000480_5 and Ec_18_000480_4 and Ec_18_000480_2 and Ec_18_000480_1 and Ec_18_000480_3) or (Ec_12_006810_1 and Ec_12_006750_1) or (Ec_21_005990_1) or (Ec_08_005880_1 and Ec_21_001420_1) or (Ec_07_007100_1 and Ec_07_007100_2) or (Ec_07_000860_1) or (Ec_10_002390_1) or (Ec_15_002680_1 and Ec_15_002050_1 and Ec_15_002680_2 and Ec_15_002050_3)

94. RXN-21233
   an N1-methyladenine in RNA + 2-oxoglutarate + dioxygen => an adenine in RNA + CO2 + formaldehyde + succinate  (cytosol)
   Genes: Ec_28_001310_1

95. RXN-21235
   2-oxoglutarate + dioxygen + an N3-methylcytosine in RNA => a cytosine in RNA + CO2 + formaldehyde + succinate + H+  (cytosol)
   Genes: Ec_28_001310_1

96. RXN-21858
   L-kynurenine + 2-oxoglutarate => kynurenate + L-glutamate + H2O + H+  (cytosol)
   Genes: (Ec_00_001230_1) or (Ec_01_007480_1) or (Ec_03_003270_1)

97. L-glutamate:tRNAGlx ligase (AMP-forming) (6.1.1.24-RXN)
   ATP + L-glutamate + a tRNAGlx => AMP + an L-glutamyl-[tRNAGlx] + diphosphate  (cytosol)
   Genes: Ec_15_002360_1

98. RXN-20406
   L-glutamate + L-alanine + ATP => γ-L-glutamyl-D-alanine + ADP + phosphate + H+  (cytosol)
   Genes: (Ec_17_001900_2 and Ec_17_001900_1 and Ec_05_001730_1) or (Ec_05_001730_1) or (Ec_17_001900_2 and Ec_17_001900_1)

99. glutamate formimidoyltransferase (RXN-20716)
   a (6S)-5-formyltetrahydrofolate + L-glutamate => N-formyl-L-glutamate + a tetrahydrofolate + H+  (cytosol)
   Genes: Ec_27_004640_1

100. 10-formyltetrahydrofolate:NADP+ oxidoreductase (FORMYLTETRAHYDROFOLATE-DEHYDROGENASE-RXN)
   an N10-formyltetrahydrofolate + H2O + NADP+ <=> a tetrahydrofolate + CO2 + NADPH + H+  (cytosol)
   Genes: Ec_08_006010_1

101. RXN-6341
   L-glutamate + a (6S)-5-formyltetrahydrofolate + ATP => a (6S)-5-formyltetrahydrofolate + ADP + phosphate  (cytosol)
   Genes: (Ec_06_010300_1) or (Ec_02_005340_1) or (Ec_01_007370_1) or (Ec_07_002300_1) or (Ec_18_004530_1) or (Ec_01_004980_1 and Ec_01_004980_2 and Ec_01_004980_3) or (Ec_27_002000_1) or (Ec_06_010300_2 and Ec_06_010300_1) or (Ec_06_010300_2)

102. RXN-21859
   3-hydroxy-L-kynurenine + 2-oxoglutarate => xanthurenate + L-glutamate + H2O  (cytosol)
   Genes: (Ec_00_001230_1) or (Ec_01_007480_1) or (Ec_03_003270_1)

103. RXN0-7090
   a [50S ribosomal subunit protein L16]-L-arginine81 + 2-oxoglutarate + dioxygen => a [50S ribosomal subunit protein L16]-(3R)-3-hydroxy-L-arginine81 + succinate + CO2  (cytosol)
   Genes: Ec_10_000260_1

104. oxidative DNA demethylase (RXN0-7280)
   1-methyl-dATP + 2-oxoglutarate + dioxygen => dATP + formaldehyde + succinate + CO2  (cytosol)
   Genes: (Ec_28_001310_1) or (Ec_12_006050_1) or (Ec_21_003890_1) or (Ec_12_001090_1) or (Ec_02_002940_1) or (Ec_01_005500_1)

105. RXN-14195
   dATP + 2 H2O => dAMP + 2 phosphate + 2 H+  (cytosol)
   Genes: (Ec_18_003080_1 and Ec_18_003080_2 and Ec_18_003080_3) or (Ec_10_003360_1)

106. RXN-14290
   dATP + 2 hydroxyl radical => 2-hydroxy-dATP + H2O  (cytosol)

107. (2'-deoxy) ribonucleoside 5'-triphosphate pyrophosphohydrolase (RXN0-6957)
   2-hydroxy-dATP + H2O => 2-hydroxy-dAMP + diphosphate + H+  (cytosol)
   Genes: Ec_07_006020_1

108. oxidative DNA demethylase (RXN0-984)
   N1-methyladenine + dioxygen + 2-oxoglutarate => adenine + CO2 + formaldehyde + succinate  (cytosol)
   Genes: (Ec_28_001310_1) or (Ec_12_006050_1) or (Ec_21_003890_1) or (Ec_12_001090_1) or (Ec_02_002940_1) or (Ec_01_005500_1)

109. RXN-15139
   adenine + 2 hydroxyl radical => isoguanine + H2O  (cytosol)

110. oxidative DNA demethylase (RXN0-986)
   an N1-ethyladenine in DNA + 2-oxoglutarate + dioxygen => an adenine in DNA + acetaldehyde + succinate + CO2  (cytosol)
   Genes: (Ec_12_001090_1) or (Ec_02_002940_1) or (Ec_12_006050_1) or (Ec_28_001310_1) or (Ec_21_003890_1) or (Ec_01_005500_1)

111. Thymine,2-oxoglutarate:oxygen oxidoreductase (7-hydroxylating) (THYMINE-DIOXYGENASE-RXN)
   thymine + 2-oxoglutarate + dioxygen => 5-hydroxymethyluracil + succinate + CO2  (cytosol)
   Genes: Ec_06_002330_1 and Ec_01_008750_1

112. cholesterol 25-hydroxylase (1.14.99.38-RXN)
   cholesterol + a reduced two electron carrier + dioxygen => H2O + 25-hydroxycholesterol + an oxidized electron carrier  (cytosol)
   Genes: Ec_06_010750_1

113. (25R)-3alpha,7alpha,12alpha-trihydroxy-5beta-cholestan-26-oyl-CoA:acceptor 24-oxidoreductase (24R-hydroxylating) (1.17.99.3-RXN)
   (25R)-3α,7α,12α-trihydroxy-5β-cholestanoyl-CoA + H2O + an oxidized electron carrier <=> (24R,25R)-3α,7α,12α,24-tetrahydroxy-5β-cholestanoyl CoA + a reduced two electron carrier  (cytosol)
   Genes: (Ec_26_004320_2 and Ec_26_004320_1) or (Ec_22_002920_1)

114. (13,14)-all-trans-retinol saturase (1.3.99.23-RXN)
   all-trans-retinol + a reduced two electron carrier => all-trans-13,14-dihydroretinol + an oxidized electron carrier  (cytosol)
   Genes: Ec_10_004310_1

115. CBOR (CELLOBIOSE-DEHYDROGENASE-ACCEPTOR-RXN)
   an oxidized electron carrier + β-D-cellobiose <=> a reduced two electron carrier + cellobiono-1,5-lactone  (cytosol)
   Genes: (Ec_16_001220_1) or (Ec_07_005900_1 and Ec_07_005900_2 and Ec_11_001540_1) or (Ec_14_002870_1)

116. NADPH dehydrogenase (NADPH-DEHYDROGENASE-RXN)
   H+ + NADPH + an oxidized electron carrier <=> a reduced two electron carrier + NADP+  (cytosol)
   Genes: (Ec_10_003350_1) or (Ec_01_000420_1 and Ec_01_000420_2) or (Ec_10_005810_1 and Ec_01_000420_2 and Ec_01_000420_1 and Ec_08_005450_1) or (Ec_20_003900_1 and Ec_20_003900_3) or (Ec_05_006330_1 and Ec_05_006310_2 and Ec_05_006310_1)

117. RXN-16820
   a uridine34 in tRNA + a [protein]-S-sulfanyl-L-cysteine + ATP + a reduced two electron carrier => a 2-thiouridine34 in tRNA + a [protein]-L-cysteine + AMP + diphosphate + an oxidized electron carrier + H+  (cytosol)
   Genes: (Ec_26_004980_1) or (Ec_28_002930_2 and Ec_28_002930_1)

118. 15-cis-phytoene:acceptor oxidoreductase (3,4-didehydrolycopene-forming) (RXN-12413)
   15-cis-phytoene + 5 an oxidized electron carrier => all-trans-3,4-didehydrolycopene + 5 a reduced two electron carrier  (cytosol)
   Genes: Ec_17_001040_3 and Ec_17_001040_1

119. RXN-20037
   L-cysteine + a carboxy-adenylated-[ThiS sulfur-carrier protein] + a reduced two electron carrier => L-alanine + a thiocarboxylated-[ThiS sulfur-carrier protein] + AMP + an oxidized electron carrier + 2 H+  (cytosol)
   Genes: (Ec_03_004780_1 and Ec_08_005030_1) or (Ec_21_003740_1) or (Ec_22_000950_1) or (Ec_21_005640_1) or (Ec_03_004780_1) or (Ec_08_005030_1) or (Ec_06_001010_1)

120. RXN-21548
   MoO2-molybdopterin cofactor + L-cysteine + a reduced two electron carrier => Mo(O)(S)-molybdopterin cofactor + L-alanine + H2O + an oxidized electron carrier  (cytosol)
   Genes: (Ec_00_007390_1) or (Ec_09_000960_1) or (Ec_22_001380_1) or (Ec_22_001380_1 and Ec_09_000960_1)

121. catalase-peroxidase (RXN-8667)
   a reduced two electron carrier + hydrogen peroxide => an oxidized electron carrier + 2 H2O  (cytosol)
   Genes: (Ec_00_008215_1 and Ec_26_000310_1 and Ec_11_003410_1 and Ec_00_010030_1 and Ec_00_008240_1) or (Ec_02_000470_1 and Ec_00_008220_1 and Ec_05_003380_1) or (Ec_05_003380_1) or (Ec_11_003410_1) or (Ec_00_008215_1 and Ec_00_008240_1) or (Ec_00_008210_1) or (Ec_26_000310_1) or (Ec_00_008220_1) or (Ec_02_000470_1 and Ec_05_003380_1) or (Ec_00_010030_1) or (Ec_05_003380_1 and Ec_00_008215_1 and Ec_26_000310_1 and Ec_02_000470_1 and Ec_11_003410_1 and Ec_00_008220_1 and Ec_00_010030_1 and Ec_00_008240_1) or (Ec_00_008215_1 and Ec_11_003410_1 and Ec_00_010030_1 and Ec_00_008240_1)

122. selenate reductase (RXN0-2101)
   selenate + a reduced two electron carrier => selenite + H2O + an oxidized electron carrier  (cytosol)
   Genes: (Ec_19_004520_1) or (Ec_02_005330_1) or (Ec_20_000210_1 and Ec_20_000230_1)

123. RXN0-5063
   2 S-adenosyl-L-methionine + N6-(3-methylbut-2-en-1-yl)-adenosine37 in tRNA + a sulfurated + a reduced two electron carrier => S-adenosyl-L-homocysteine + an unsulfurated + 5'-deoxyadenosine + L-methionine + an oxidized electron carrier + 2 H+ + 2-(methylsulfanyl)-N6-prenyladenosine37 in tRNA  (cytosol)
   Genes: Ec_00_000160_1 and Ec_02_004930_1 and Ec_02_004930_2

124. L-methionine S-oxide reductase (H2O2) (RXN0-6721)
   L-methionine + hydrogen peroxide => L-methionine S-oxide + H2O  (cytosol)

125. RXN0-6948
   L-methionine + acetyl-CoA => N-acetyl-L-methionine + CoA + H+  (cytosol)
   Genes: (Ec_02_004800_1) or (Ec_14_006230_1) or (Ec_07_005560_1 and Ec_07_005560_3) or (Ec_03_002250_1) or (Ec_21_003520_1) or (Ec_06_005940_1 and Ec_02_004800_1) or (Ec_06_005940_1)

126. RXN0-7187
   L-methionine + hydrogen peroxide => L-methionine-(S)-S-oxide + H2O  (cytosol)

127. L-methionine:thioredoxin-disulfide S-oxidoreductase (1.8.4.13-RXN)
   L-methionine-(S)-S-oxide + a reduced thioredoxin => L-methionine + an oxidized thioredoxin + H2O  (cytosol)
   Genes: (Ec_05_001760_1) or (Ec_24_003070_2) or (Ec_06_007510_1) or (Ec_00_003370_1) or (Ec_03_000880_1 and Ec_00_003370_1 and Ec_06_007510_1 and Ec_05_001760_1) or (Ec_15_003970_1)

128. RXN0-7188
   L-methionine + hydrogen peroxide => L-methionine-(R)-S-oxide + H2O  (cytosol)

129. 6-O-methylguanine-DNA methyltransferase (2.1.1.63-RXN)
   an O6-methylguanine in DNA + a [protein]-L-cysteine => a guanine in DNA + a [protein]-S-methyl-L-cysteine  (cytosol)
   Genes: (Ec_02_005280_3 and Ec_02_005280_2 and Ec_02_005260_2 and Ec_02_005280_5 and Ec_02_005420_3 and Ec_02_005260_1 and Ec_02_005270_1 and Ec_02_005280_6 and Ec_02_005280_8 and Ec_02_005420_2 and Ec_02_005420_1 and Ec_02_005280_1 and Ec_02_005280_4 and Ec_02_005280_7) or (Ec_02_005130_1)

130. RXN-14554
   palmitoyl-CoA + a [protein]-L-cysteine => a [protein]-S-palmitoyl-L-cysteine + CoA  (cytosol)
   Genes: (Ec_12_004980_1) or (Ec_28_003460_1 and Ec_08_001120_1) or (Ec_19_005150_1) or (Ec_19_000910_1) or (Ec_01_011910_1) or (Ec_15_002130_1 and Ec_15_002130_2) or (Ec_26_002790_1) or (Ec_05_001810_2 and Ec_05_001810_1) or (Ec_21_003620_1 and Ec_21_003620_2) or (Ec_20_004890_1) or (Ec_08_001700_1 and Ec_08_001700_5) or (Ec_16_003200_2 and Ec_16_003200_1) or (Ec_06_000620_1) or (Ec_14_000100_3 and Ec_14_000100_1) or (Ec_09_003460_1) or (Ec_26_003120_1) or (Ec_00_009110_1) or (Ec_18_003140_1) or (Ec_08_001120_1) or (Ec_28_001000_1 and Ec_28_001000_2) or (Ec_27_005220_2 and Ec_27_005220_1) or (Ec_28_001990_1) or (Ec_07_003330_3 and Ec_07_003330_4 and Ec_07_003330_1)

131. RXN-17633
   methylglyoxal + a [protein]-L-cysteine => an S-(1-hydroxy-2-oxopropyl)-[protein]-L-cysteine  (cytosol)

132. RXN-17634
   an S-(1-hydroxy-2-oxopropyl)-[protein]-L-cysteine + H2O => a [protein]-L-cysteine + (R)-lactate + H+  (cytosol)
   Genes: (Ec_04_004410_1) or (Ec_01_008860_1) or (Ec_20_001740_1)

133. RXN-22604
   (R)-lactate + H+ <=> (R)-lactic acid  (cytosol)

134. LacR (RXN-22603)
   (R)-lactic acid <=> (S)-lactic acid  (cytosol)

135. RXN-17824
   an O4-methylthymine in DNA + a [protein]-L-cysteine => a thymine in DNA + a [protein]-S-methyl-L-cysteine  (cytosol)
   Genes: (Ec_02_005280_3 and Ec_02_005280_2 and Ec_02_005260_2 and Ec_02_005280_5 and Ec_02_005420_3 and Ec_02_005260_1 and Ec_02_005270_1 and Ec_02_005280_6 and Ec_02_005280_8 and Ec_02_005420_2 and Ec_02_005420_1 and Ec_02_005280_1 and Ec_02_005280_4 and Ec_02_005280_7) or (Ec_02_005130_1)

136. RXN0-7230
   an electron-transfer quinone + choline => an electron-transfer quinol + betaine aldehyde  (cytosol)
   Genes: (Ec_00_005920_1) or (Ec_14_002870_1)

137. RXN-14819
   D-glucopyranose 6-phosphate + NAD(P)+ => 6-phospho D-glucono-1,5-lactone + NAD(P)H + H+  (cytosol)
   Genes: (Ec_12_007700_2 and Ec_12_007700_1) or (Ec_12_005530_1 and Ec_12_005560_1) or (Ec_02_004960_1) or (Ec_27_002980_1) or (Ec_12_005560_1) or (Ec_12_005530_1)

138. nitric oxide, NAD(P)H2:oxygen oxidoreductase (R621-RXN)
   2 nitric oxide + 2 dioxygen + NAD(P)H => 2 nitrate + NAD(P)+ + H+  (cytosol)
   Genes: (Ec_24_004190_1) or (Ec_01_010720_1 and Ec_09_001270_1) or (Ec_27_004260_1 and Ec_27_004270_1) or (Ec_01_010720_1) or (Ec_27_004260_1) or (Ec_27_004270_1) or (Ec_09_001270_1) or (Ec_24_004200_1)

139. NAD(P)H oxidase H2O2-forming (RXN-10745)
   H+ + dioxygen + NAD(P)H => NAD(P)+ + hydrogen peroxide  (cytosol)
   Genes: (Ec_25_000490_1) or (Ec_19_004520_1) or (Ec_02_005330_1) or (Ec_28_000480_1) or (Ec_15_000250_1) or (Ec_02_003170_1) or (Ec_00_011110_1 and Ec_00_009420_1 and Ec_00_000900_1 and Ec_00_003170_1 and Ec_00_006340_1) or (Ec_19_004010_1 and Ec_01_003990_1 and Ec_19_004000_1 and Ec_19_003950_1) or (Ec_05_004920_1)

140. reduced-riboflavin:NADP+ oxidoreductase (RXN-12445)
   riboflavin + NAD(P)H + 2 H+ => reduced riboflavin + NAD(P)+  (cytosol)
   Genes: Ec_11_005820_1

141. Dus1p (RXN-12454)
   NAD(P)H + H+ + a uracil16 in tRNA => a 5,6-dihydrouracil16 in tRNA + NAD(P)+  (cytosol)
   Genes: (Ec_08_002100_1) or (Ec_01_010520_1 and Ec_01_000230_1) or (Ec_18_002590_1 and Ec_18_002590_3) or (Ec_00_001300_1) or (Ec_18_002590_1) or (Ec_06_000770_1) or (Ec_01_000230_1) or (Ec_01_010520_1) or (Ec_18_002590_2) or (Ec_15_001470_1)

142. Dus1p (RXN-12455)
   a uracil17 in tRNA + NAD(P)H + H+ => a 5,6-dihydrouracil17 in tRNA + NAD(P)+  (cytosol)
   Genes: (Ec_18_002590_1 and Ec_18_002590_3) or (Ec_06_000770_1) or (Ec_00_001300_1) or (Ec_01_010520_1) or (Ec_01_000230_1) or (Ec_08_002100_1) or (Ec_01_010520_1 and Ec_01_000230_1) or (Ec_18_002590_1) or (Ec_18_002590_2) or (Ec_15_001470_1)

143. Dus2p (RXN-12456)
   a uracil20 in tRNA + NAD(P)H + H+ => a 5,6-dihydrouracil20 in tRNA + NAD(P)+  (cytosol)
   Genes: (Ec_06_004820_1) or (Ec_01_010520_1) or (Ec_01_000230_1)

144. Dus3p (RXN-12457)
   a uracil47 in tRNA + NAD(P)H + H+ => a 5,6-dihydrouracil47 in tRNA + NAD(P)+  (cytosol)
   Genes: (Ec_15_003600_2 and Ec_15_003600_1) or (Ec_22_003560_1) or (Ec_14_000230_1) or (Ec_22_003560_2 and Ec_22_003560_1) or (Ec_22_003560_2)

145. Dus4p (RXN-12475)
   a uracil20a in tRNA + NAD(P)H + H+ => a 5,6-dihydrouracil20a in tRNA + NAD(P)+  (cytosol)
   Genes: Ec_18_002590_1 and Ec_18_002590_3

146. Dus4p (RXN-12476)
   a uracil20b in tRNA + NAD(P)H + H+ => a 5,6-dihydrouracil20b in tRNA + NAD(P)+  (cytosol)
   Genes: Ec_18_002590_1 and Ec_18_002590_3

147. Squalene synthase (RXN-13162)
   2 (2E,6E)-farnesyl diphosphate + NAD(P)H + H+ => squalene + 2 diphosphate + NAD(P)+  (cytosol)
   Genes: (Ec_11_001030_1) or (Ec_04_002810_1)

148. RXN-18345
   biliverdin-IX β + NAD(P)H + H+ => bilirubin-IX β + NAD(P)+  (cytosol)
   Genes: Ec_19_002720_1

149. RXN66-546
   (3R,5S)-3-hydroxy-1-pyrroline-5-carboxylate + 2 H+ + NAD(P)H => trans-4-hydroxy-L-proline + NAD(P)+  (cytosol)
   Genes: (Ec_10_004300_2 and Ec_10_004300_1) or (Ec_07_007360_1 and Ec_07_007340_1) or (Ec_05_006415_1) or (Ec_05_006415_1 and Ec_07_007360_1 and Ec_07_007340_1) or (Ec_07_007360_1) or (Ec_07_007340_1) or (Ec_10_004290_1) or (Ec_07_007350_1)

150. citrate synthase (RXN-21228)
   glycolyl-CoA + H2O + oxaloacetate => 1,2-dihydroxypropane-1,2,3-tricarboxylate + CoA + H+  (cytosol)
   Genes: Ec_01_009750_1

151. RXN-18092
   glutathione + glycyl-glycine => γ-L-glutamyl-glycylglycine + L-cysteinylglycine  (cytosol)
   Genes: Ec_21_006220_1

152. RXN-18402
   2-(glutathion-S-yl)-hydroquinone + glutathione => hydroquinone + glutathione disulfide  (cytosol)
   Genes: (Ec_01_008030_1) or (Ec_24_001030_1)

153. RXN-19611
   glutathione + 2,2-dichloroacetate => S-(2-chlorocarboxymethyl)-glutathione + chloride + H+  (cytosol)
   Genes: (Ec_00_008370_1 and Ec_13_002370_1 and Ec_00_008870_1 and Ec_13_002360_1 and Ec_00_008890_1 and Ec_00_008380_1 and Ec_00_008360_1) or (Ec_02_003740_1) or (Ec_05_003040_1) or (Ec_11_002590_1) or (Ec_06_008030_1 and Ec_13_000340_1) or (Ec_20_001960_1) or (Ec_27_000390_2 and Ec_27_000390_4 and Ec_27_000390_1 and Ec_27_000400_1 and Ec_27_000390_3) or (Ec_11_000530_1) or (Ec_08_005570_2) or (Ec_09_003160_1) or (Ec_10_001330_1) or (Ec_01_010770_1) or (Ec_08_006630_1) or (Ec_21_003380_1) or (Ec_00_000320_1) or (Ec_17_000510_1) or (Ec_23_000700_1) or (Ec_04_000040_1) or (Ec_00_008360_1 and Ec_13_002370_1 and Ec_00_008870_1 and Ec_13_002360_1 and Ec_18_001805_1 and Ec_13_000340_1 and Ec_00_000320_1 and Ec_00_008890_1 and Ec_00_008380_1 and Ec_06_008030_1 and Ec_00_008370_1) or (Ec_05_004290_1) or (Ec_09_003160_1 and Ec_11_000530_1) or (Ec_18_001805_1) or (Ec_16_001680_1) or (Ec_08_005570_1) or (Ec_13_000340_1) or (Ec_27_000390_1) or (Ec_06_008030_1) or (Ec_00_008370_1) or (Ec_27_000400_1 and Ec_27_000390_3 and Ec_27_000390_4) or (Ec_00_008890_1) or (Ec_00_008870_1) or (Ec_13_002370_1) or (Ec_13_002360_1) or (Ec_20_003920_1) or (Ec_01_008030_1) or (Ec_06_006830_1) or (Ec_08_005570_2 and Ec_08_005570_1) or (Ec_25_003730_1) or (Ec_06_002520_1) or (Ec_00_008380_1) or (Ec_00_008360_1) or (Ec_27_000400_1 and Ec_27_000390_2 and Ec_27_000390_4 and Ec_27_000390_3) or (Ec_13_002370_1 and Ec_13_002360_1 and Ec_00_008370_1) or (Ec_00_008870_1 and Ec_00_008360_1) or (Ec_13_002360_1 and Ec_00_008370_1) or (Ec_10_006380_1) or (Ec_20_001950_1) or (Ec_02_000430_1) or (Ec_09_003670_1 and Ec_06_002520_1) or (Ec_20_001950_1 and Ec_23_000700_1) or (Ec_09_003670_1) or (Ec_24_001030_1)

154. chloride transmembrane transporter (3.6.3.11-RXN)
   chloride [cytosol] + H2O [cytosol] + ATP [cytosol] => chloride [extracellular] + phosphate [cytosol] + H+ [cytosol] + ADP [cytosol]
   Genes: (Ec_10_005610_1) or (Ec_24_001890_1) or (Ec_01_010600_1) or (Ec_23_003270_1 and Ec_23_003270_2) or (Ec_12_001550_1) or (Ec_03_000840_1) or (Ec_00_007320_1) or (Ec_25_000100_1 and Ec_25_000100_2) or (Ec_17_002160_2 and Ec_17_002160_3 and Ec_17_002160_1) or (Ec_25_000100_1) or (Ec_23_003260_1) or (Ec_23_003260_1 and Ec_23_003270_1 and Ec_23_003270_2) or (Ec_25_000100_2) or (Ec_05_001110_1) or (Ec_27_002130_1) or (Ec_01_008480_1 and Ec_20_000050_2 and Ec_20_000050_1) or (Ec_01_007630_1) or (Ec_25_002730_1) or (Ec_01_003870_1) or (Ec_01_008500_1) or (Ec_12_001240_2 and Ec_12_001240_3) or (Ec_22_001570_2 and Ec_22_001570_1) or (Ec_12_001240_6 and Ec_12_001240_1 and Ec_12_001240_4) or (Ec_01_006440_1) or (Ec_21_006140_1) or (Ec_01_000640_1) or (Ec_02_003740_1) or (Ec_17_002160_1)

155. intracellularly ATP-gated chloride channel (3.6.3.49-RXN)
   chloride [cytosol] + ATP [cytosol] + H2O [cytosol] <=> chloride [extracellular] + ADP [cytosol] + phosphate [cytosol] + H+ [cytosol]
   Genes: (Ec_25_000100_1 and Ec_25_000100_2) or (Ec_25_000100_1) or (Ec_25_000100_2)

156. CPO (CHLORIDE-PEROXIDASE-RXN)
   an organic molecule + chloride + hydrogen peroxide + H+ => an organochlorine compound + 2 H2O  (cytosol)
   Genes: Ec_26_000280_1 and Ec_26_000280_3

157. RXN-19612
   S-(2-chlorocarboxymethyl)-glutathione + H2O => chloride + glyoxylate + glutathione + H+  (cytosol)

158. protein-disulfide reductase (glutathione) (RXN-19629)
   2 glutathione + S-sulfo-L-cysteine => glutathione disulfide + L-cysteine + sulfite + H+  (cytosol)
   Genes: (Ec_02_004220_1) or (Ec_05_001990_1)

159. RXN-8315
   H+ + sulfite <=> hydrogensulfite  (cytosol)

160. RXN-20693
   2 glutathione + an organic hydroperoxide => an alcohol + glutathione disulfide + H2O  (cytosol)
   Genes: (Ec_06_010010_1) or (Ec_11_004010_1) or (Ec_08_002950_1 and Ec_08_001690_1) or (Ec_04_002280_1) or (Ec_05_006500_1) or (Ec_21_005650_3 and Ec_21_005650_1 and Ec_21_005650_2) or (Ec_08_001690_1) or (Ec_08_002950_1) or (Ec_12_008270_1 and Ec_21_004920_1 and Ec_21_004920_2) or (Ec_08_002950_1 and Ec_08_001690_1 and Ec_06_010010_1) or (Ec_01_009170_1) or (Ec_12_008270_1) or (Ec_21_004920_1 and Ec_21_004920_2) or (Ec_12_004260_1) or (Ec_06_009780_1)

161. RXN0-7010
   glutathione + 6-(glutathion-S-yl)-2-methylhydroquinone => toluquinol + glutathione disulfide  (cytosol)
   Genes: (Ec_01_008030_1) or (Ec_24_001030_1)

162. rxn03702 (TECH1REDHAL-RXN)
   2,3,5,6-tetrachlorohydroquinone + 2 glutathione => 2,3,6-trichlorohydroquinone + chloride + glutathione disulfide  (cytosol)
   Genes: (Ec_01_008030_1) or (Ec_24_001030_1)

163. rxn03703 (TECH2REDHAL-RXN)
   2,3,6-trichlorohydroquinone + 2 glutathione => 2,6-dichlorohydroquinone + chloride + glutathione disulfide + H+  (cytosol)
   Genes: (Ec_01_008030_1) or (Ec_24_001030_1)

164. trans-aconitate 3-methyltransferase (2.1.1.145-RXN)
   S-adenosyl-L-methionine + trans-aconitate => (E)-2-(methoxycarbonylmethyl)butenedioate + S-adenosyl-L-homocysteine  (cytosol)
   Genes: Ec_27_002790_1 and Ec_27_002790_2

165. S-adenosyl-L-methionine:tRNA (guanosine18-2'-O)-methyltransferase (2.1.1.34-RXN)
   S-adenosyl-L-methionine + a guanosine18 in tRNA => a 2'-O-methylguanosine18 in tRNA + H+ + S-adenosyl-L-homocysteine  (cytosol)
   Genes: (Ec_01_011750_1) or (Ec_26_003970_1) or (Ec_16_005130_1) or (Ec_18_002680_1) or (Ec_26_000960_1)

166. S-adenosyl-L-methionine:calmodulin-L-lysine 6-N-methyltransferase (2.1.1.60-RXN)
   S-adenosyl-L-methionine + a [calmodulin] L-lysine => a [calmodulin] N6-methyl-L-lysine + S-adenosyl-L-homocysteine + 2 H+  (cytosol)
   Genes: Ec_09_002060_1

167. mRNA (2'-O-methyladenosine-N6-)-methyltransferase (2.1.1.62-RXN)
   S-adenosyl-L-methionine + a 5'-(N7-methyl 5'-triphosphoguanosine)-(2'-O-methyladenosine)-[mRNA] => a 5'-(N7-methyl 5'-triphosphoguanosine)-(N6,2'-O-dimethyladenosine)-[mRNA] + S-adenosyl-L-homocysteine + H+  (cytosol)
   Genes: (Ec_11_002040_1 and Ec_11_002040_2) or (Ec_11_001430_1) or (Ec_10_001390_3 and Ec_17_000350_1) or (Ec_04_001850_1)

168. D-aspartyl/L-isoaspartyl methyltransferase (2.1.1.77-RXN)
   S-adenosyl-L-methionine + a [protein]-L-β-isoaspartate => S-adenosyl-L-homocysteine + a protein L-β-isoaspartate α-methyl ester  (cytosol)
   Genes: (Ec_01_008440_1) or (Ec_21_003440_1) or (Ec_08_002220_1)

169. Tetradecanoyl-CoA:glycylpeptide N-tetradecanoyltransferase (2.3.1.97-RXN)
   myristoyl-CoA + an N-terminal glycyl-[protein] => an N-terminal N-myristoyl-glycyl-[protein] + CoA + H+  (cytosol)
   Genes: Ec_07_007870_1

170. 2.4.1.198-RXN
   UDP-N-acetyl-α-D-glucosamine + a 1-phosphatidyl-1D-myo-inositol => a 6-(N-acetyl-α-D-glucosaminyl)-1-phosphatidyl-1D-myo-inositol + UDP + H+  (cytosol)
   Genes: (Ec_00_000550_1) or (Ec_22_000630_1 and Ec_22_000640_3 and Ec_22_000640_2 and Ec_22_000640_5 and Ec_22_000640_4 and Ec_22_000630_3 and Ec_22_000630_2 and Ec_22_000640_1) or (Ec_19_004740_1) or (Ec_06_003950_1 and Ec_06_003950_2) or (Ec_22_000630_1) or (Ec_14_001090_1) or (Ec_14_005380_2) or (Ec_06_003950_1) or (Ec_05_001680_1) or (Ec_00_000550_1 and Ec_05_001680_1)

171. 6-(N-acetyl-alpha-D-glucosaminyl)-1-phosphatidyl-1D-myo-inositol acetylhydrolase (3.1.1.69-RXN)
   a 6-(N-acetyl-α-D-glucosaminyl)-1-phosphatidyl-1D-myo-inositol + H2O => acetate + 6-(α-D-glucosaminyl)-1-phosphatidyl-1D-myo-inositol  (cytosol)
   Genes: Ec_27_000570_1

172. RXN-22319
   acetic acid <=> H+ + acetate  (cytosol)

173. 6-(alpha-D-glucosaminyl)-1-phosphatidyl-1D-myo-inositol (3.1.4.47-RXN)
   6-(α-D-glucosaminyl)-1-phosphatidyl-1D-myo-inositol => 6-(α-D-glucosaminyl)-1D-myo-inositol 1,2-cyclic phosphate + a 1,2-diacyl-sn-glycerol  (cytosol)
   Genes: Ec_06_004580_1

174. PDAT (2.3.1.158-RXN)
   a 1,2-diacyl-sn-glycerol + a phospholipid => a triacyl-sn-glycerol + a lysophospholipid  (cytosol)
   Genes: (Ec_01_007230_1) or (Ec_01_007220_1) or (Ec_01_007210_1) or (Ec_22_002970_2 and Ec_22_002970_1) or (Ec_01_007210_1 and Ec_01_007200_1 and Ec_01_007220_1) or (Ec_01_007200_1) or (Ec_01_007210_1 and Ec_01_007220_1 and Ec_24_001060_1 and Ec_01_007230_1 and Ec_00_002740_1 and Ec_01_007200_1 and Ec_00_002430_1) or (Ec_12_007380_1)

175. RXN-21069
   a lysophospholipid + H2O => a carboxylate + a glycerophosphodiester + H+  (cytosol)
   Genes: (Ec_10_004960_1) or (Ec_12_006930_1) or (Ec_04_000440_1) or (Ec_27_004830_1)

176. SM synthase (2.7.8.27-RXN)
   a ceramide + a phosphatidylcholine <=> a sphingomyelin + a 1,2-diacyl-sn-glycerol  (cytosol)
   Genes: (Ec_00_003290_1 and Ec_11_002000_1) or (Ec_21_004030_1)

177. neutral sphingomyelinase (SPHINGOMYELIN-PHOSPHODIESTERASE-RXN)
   a sphingomyelin + H2O => a ceramide + phosphocholine + H+  (cytosol)
   Genes: (Ec_06_010780_1) or (Ec_11_000730_2 and Ec_11_000730_1) or (Ec_11_000730_1)

178. RXN-21845
   a 1-phosphatidyl-1D-myo-inositol + a ceramide => a 1,2-diacyl-sn-glycerol + an inositol-phosphoceramide  (cytosol)
   Genes: Ec_00_003290_1 and Ec_11_002000_1

179. endo-xyloglucan transferase (2.4.1.207-RXN)
   a donor xyloglucan + an acceptor xyloglucan <=> a donor Xyloglucan with cleaved xyloglucanyl segment + an acceptor xyloglucan with xyloglucanyl segment  (cytosol)
   Genes: (Ec_00_003520_1) or (Ec_17_002580_1) or (Ec_00_003520_1 and Ec_01_012320_5 and Ec_01_012320_1) or (Ec_01_012320_3 and Ec_01_012320_5 and Ec_17_002580_1 and Ec_01_012320_1 and Ec_00_003520_1) or (Ec_01_012320_3) or (Ec_01_012320_5 and Ec_01_012320_1)

180. Skp1-HyPro GlcNAc-transferase (2.4.1.229-RXN)
   UDP-N-acetyl-α-D-glucosamine + a [protein]-trans-4-hydroxy-L-proline => a protein-O-(N-acetyl-D-glucosaminyl)-trans-4-hydroxy-L-proline + UDP + H+  (cytosol)
   Genes: (Ec_06_002940_2 and Ec_06_002940_1) or (Ec_14_003270_1) or (Ec_12_003420_1) or (Ec_12_005220_1 and Ec_01_009040_2 and Ec_01_009040_1) or (Ec_01_009040_2 and Ec_01_009040_1)

181. N-acetyl-beta-glucosaminyl-glycoprotein 4-beta-N-acetylgalactosaminyltransferase (2.4.1.244-RXN)
   UDP-N-acetyl-α-D-galactosamine + an N-acetyl-β-D-glucosaminyl-R <=> N-acetyl-β-D-galactosaminyl-(1->4)-N-acetyl-β-D-glucosaminyl-[protein] + H+ + UDP  (cytosol)
   Genes: (Ec_17_001350_1) or (Ec_09_004160_1)

182. 2-hydroxyacylsphingosine 1-beta-galactosyltransferase (2.4.1.45-RXN)
   UDP-α-D-galactose + a 2-(2-hydroxyacyl)sphingosine => a 1-(β-D-galactosyl)-2-(2-hydroxyacyl)sphingosine + H+ + UDP  (cytosol)
   Genes: (Ec_11_000540_1) or (Ec_14_000220_1 and Ec_14_000220_2) or (Ec_04_004610_2 and Ec_04_004610_1)

183. N-acetylglucosaminyltransferase I (2.4.1.94-RXN)
   UDP-N-acetyl-α-D-glucosamine + a [protein]-L-asparagine <=> a [protein]-N4-(N-acetyl-β-D-glucosaminyl)-L-asparagine + UDP + H+  (cytosol)
   Genes: (Ec_20_003450_1) or (Ec_23_001370_1) or (Ec_12_006240_1) or (Ec_01_007840_2 and Ec_01_007840_1) or (Ec_04_005820_1) or (Ec_06_004860_1) or (Ec_01_007580_1) or (Ec_26_002990_1) or (Ec_08_002720_1 and Ec_08_002710_1 and Ec_08_002720_2) or (Ec_26_002990_2 and Ec_26_002990_3) or (Ec_07_002290_1) or (Ec_27_006680_2 and Ec_27_006680_1) or (Ec_26_002990_2 and Ec_26_002990_3 and Ec_26_002990_1)

184. Jack-bean glycopeptidase (3.5.1.52-RXN)
   a [protein]-N4-(N-acetyl-β-D-glucosaminyl)-L-asparagine + H2O => N-acetyl-β-glucosaminylamine + a [protein]-L-aspartate + H+  (cytosol)
   Genes: (Ec_12_002010_1 and Ec_12_002010_2) or (Ec_21_002600_1) or (Ec_16_004650_1) or (Ec_11_004710_1) or (Ec_12_002010_1 and Ec_12_002010_2 and Ec_21_002600_1) or (Ec_27_006090_1)

185. 2.7.11.10-RXN
   ATP + an IκB protein <=> ADP + a phosphorylated IκB protein  (cytosol)
   Genes: (Ec_05_004440_1) or (Ec_16_003030_1 and Ec_00_000380_1 and Ec_16_002990_1) or (Ec_19_002910_1) or (Ec_11_006040_1) or (Ec_19_001040_2 and Ec_19_001040_1) or (Ec_21_005790_1) or (Ec_22_001330_1) or (Ec_04_001050_1) or (Ec_21_005790_1 and Ec_11_006040_1) or (Ec_26_001060_1 and Ec_04_001050_1) or (Ec_18_002250_1) or (Ec_16_003030_1) or (Ec_00_000380_1 and Ec_16_002990_1) or (Ec_01_005980_2) or (Ec_16_002990_1) or (Ec_21_001550_1) or (Ec_19_002910_1 and Ec_19_001040_2 and Ec_19_001040_1) or (Ec_00_000380_1)

186. ATP:rhodopsin phosphotransferase (2.7.11.14-RXN)
   a rhodopsin + ATP <=> a phosphorhodopsin + ADP  (cytosol)
   Genes: Ec_19_002480_1

187. ADRBK1 (2.7.11.15-RXN)
   ATP + a β-adrenergic receptor <=> ADP + a phosphorylated β-adrenergic receptor  (cytosol)
   Genes: (Ec_05_001850_1) or (Ec_19_002480_1)

188. ATP:[G-protein-coupled receptor] phosphotransferase (2.7.11.16-RXN)
   ATP + a G protein-coupled receptor <=> ADP + a phosphorylated G protein-coupled receptor  (cytosol)
   Genes: (Ec_26_001490_1) or (Ec_26_001500_1) or (Ec_01_011080_3 and Ec_01_011080_1) or (Ec_19_002480_1) or (Ec_26_001500_1 and Ec_01_011080_3 and Ec_01_011080_1)

189. ATP:myosin-light-chain O-phosphotransferase (2.7.11.18-RXN)
   ATP + a [myosin light-chain] L-serine <=> a [myosin light-chain] L-serine phosphate + ADP + H+  (cytosol)
   Genes: (Ec_00_002050_2 and Ec_28_001440_1 and Ec_00_000950_1 and Ec_06_007870_1 and Ec_04_005950_1 and Ec_00_002050_1) or (Ec_07_001410_1) or (Ec_14_006350_2 and Ec_14_006350_3 and Ec_14_006350_1) or (Ec_20_004740_1) or (Ec_01_004020_1) or (Ec_24_001650_1 and Ec_24_001650_2) or (Ec_02_001380_2 and Ec_02_001380_1) or (Ec_01_002420_1) or (Ec_06_007870_1)

190. ATP:phosphorylase-b phosphotransferase (2.7.11.19-RXN)
   a phosphorylase b + 2 ATP <=> a phosphorylase a + 2 ADP  (cytosol)
   Genes: (Ec_06_001790_1) or (Ec_14_002970_1) or (Ec_06_001790_2 and Ec_06_001790_3)

191. ATP:[elongation factor 2] phosphotransferase (2.7.11.20-RXN)
   ATP + elongation factor 2 <=> ADP + phosphorylated elongation-factor 2  (cytosol)
   Genes: (Ec_04_003870_1 and Ec_04_003870_2) or (Ec_00_003380_1) or (Ec_10_001340_1 and Ec_00_002250_1) or (Ec_08_004530_1 and Ec_08_004430_1 and Ec_08_004430_2 and Ec_08_004410_8 and Ec_08_004530_2 and Ec_08_004410_9 and Ec_01_011600_1 and Ec_08_004410_5 and Ec_08_004410_1 and Ec_08_004410_4 and Ec_08_004410_7 and Ec_08_004410_6 and Ec_08_004440_1 and Ec_08_004410_3) or (Ec_12_001250_1)

192. 2.7.11.13-RXN (2.7.11.24-RXN)
   ATP + a protein containing an (L-serine/L-threonine)-L-proline motif => ADP + a protein containing a phosphorylated (L-serine/L-threonine)-L-proline motif + H+  (cytosol)
   Genes: (Ec_01_010535_1) or (Ec_23_000020_1) or (Ec_11_006040_1) or (Ec_20_002560_1) or (Ec_01_010530_1) or (Ec_01_009920_1 and Ec_10_001310_1) or (Ec_06_001850_2) or (Ec_18_003460_1) or (Ec_20_003020_1) or (Ec_08_005990_1) or (Ec_21_005790_1) or (Ec_10_001290_1) or (Ec_05_004440_1) or (Ec_01_011660_1) or (Ec_27_003020_1) or (Ec_23_000030_1 and Ec_23_000030_2) or (Ec_16_003030_1 and Ec_00_000380_1 and Ec_16_002990_1) or (Ec_08_006680_1) or (Ec_06_001850_1) or (Ec_04_001050_1) or (Ec_10_001290_1 and Ec_20_003020_1) or (Ec_21_005790_1 and Ec_11_006040_1) or (Ec_15_004510_1) or (Ec_06_001850_1 and Ec_08_006680_1 and Ec_08_005990_1 and Ec_20_002410_2 and Ec_06_001850_2 and Ec_20_002410_1) or (Ec_01_001480_1 and Ec_07_007230_3 and Ec_01_001480_2) or (Ec_27_003020_1 and Ec_23_000030_1 and Ec_23_000030_2 and Ec_23_000020_1) or (Ec_26_001060_1 and Ec_04_001050_1) or (Ec_06_001850_2 and Ec_06_001850_1 and Ec_08_006680_1) or (Ec_06_000210_1) or (Ec_18_002250_1) or (Ec_06_001850_2 and Ec_06_001850_1) or (Ec_28_003220_2 and Ec_28_003220_1) or (Ec_12_001080_1) or (Ec_12_006120_1) or (Ec_08_005740_1) or (Ec_20_002410_2 and Ec_20_002410_1) or (Ec_01_009920_1) or (Ec_01_004940_1) or (Ec_09_000880_1) or (Ec_00_000380_1 and Ec_16_002990_1) or (Ec_16_003030_1) or (Ec_01_005980_2) or (Ec_16_002990_1) or (Ec_00_000380_1)

193. 2.7.11.25-RXN
   ATP + a [MAP kinase kinase]-(L-serine/L-threonine) => ADP + a [MAP kinase kinase] (L-serine/L-threonine) phosphate + H+  (cytosol)
   Genes: (Ec_04_002930_1) or (Ec_09_001290_1) or (Ec_11_006040_1) or (Ec_11_002800_1) or (Ec_19_004330_1) or (Ec_02_003160_1) or (Ec_18_001250_1) or (Ec_05_003810_1) or (Ec_19_004340_2 and Ec_19_004340_1) or (Ec_15_002340_1) or (Ec_06_003920_1) or (Ec_21_005790_1) or (Ec_01_010790_1) or (Ec_05_004440_1) or (Ec_19_004320_1) or (Ec_04_004550_1) or (Ec_11_000110_1) or (Ec_06_000030_2 and Ec_06_000030_1) or (Ec_10_004630_1 and Ec_10_004630_3) or (Ec_05_003770_3 and Ec_05_003770_4) or (Ec_04_004810_1 and Ec_04_004810_2) or (Ec_16_003030_1 and Ec_00_000380_1 and Ec_16_002990_1) or (Ec_03_003900_1) or (Ec_05_003770_1) or (Ec_04_001050_1) or (Ec_21_005790_1 and Ec_11_006040_1) or (Ec_07_002880_1) or (Ec_06_005990_1) or (Ec_10_004630_1 and Ec_05_003770_3 and Ec_18_001180_1 and Ec_10_004630_3 and Ec_19_004330_1 and Ec_05_003770_4 and Ec_06_000030_2 and Ec_19_004320_1 and Ec_19_004340_1 and Ec_18_001250_1 and Ec_03_003900_1 and Ec_05_003810_1 and Ec_02_003500_1 and Ec_10_004630_2 and Ec_05_003770_1 and Ec_19_004340_2 and Ec_09_001290_1 and Ec_06_000030_1) or (Ec_26_001060_1 and Ec_04_001050_1) or (Ec_14_005030_1 and Ec_06_003920_1 and Ec_12_005680_1 and Ec_24_001340_1 and Ec_15_004950_1) or (Ec_18_001180_1) or (Ec_05_003770_1 and Ec_05_003770_3 and Ec_05_003770_4) or (Ec_05_003810_1 and Ec_10_004630_1 and Ec_10_004630_3 and Ec_10_004630_2) or (Ec_06_000030_2 and Ec_02_003500_1 and Ec_09_001290_1 and Ec_06_000030_1) or (Ec_19_004340_2 and Ec_19_004340_1 and Ec_19_004320_1 and Ec_19_004330_1) or (Ec_18_002250_1) or (Ec_06_001940_1) or (Ec_12_001120_1) or (Ec_10_004630_3 and Ec_19_004330_1 and Ec_19_004320_1 and Ec_02_003500_1 and Ec_05_003770_3 and Ec_18_001180_1 and Ec_19_004340_2 and Ec_09_001290_1 and Ec_05_003770_4 and Ec_18_001250_1 and Ec_19_004340_1 and Ec_05_003770_1 and Ec_06_000030_1 and Ec_10_004630_1 and Ec_06_000030_2 and Ec_03_003900_1 and Ec_05_003810_1 and Ec_10_004630_2 and Ec_01_010790_1) or (Ec_10_004900_1) or (Ec_15_002260_2 and Ec_15_002260_1) or (Ec_01_000790_1) or (Ec_14_005030_1) or (Ec_12_005680_1) or (Ec_24_001340_1) or (Ec_10_004630_2) or (Ec_06_000030_1) or (Ec_00_000380_1 and Ec_16_002990_1) or (Ec_10_004630_1) or (Ec_19_004340_1) or (Ec_16_003030_1) or (Ec_18_001260_1) or (Ec_10_004630_1 and Ec_05_003770_3 and Ec_10_004630_3 and Ec_05_003770_4 and Ec_05_003810_1 and Ec_10_004630_2 and Ec_05_003770_1) or (Ec_01_005980_2) or (Ec_09_002640_1) or (Ec_16_002990_1) or (Ec_06_000030_2) or (Ec_02_003500_1) or (Ec_00_000380_1)